Path2Models BMID000000142669: Sulfur metabolism
Organism: Chamaesiphon minutus PCC 6605
9 reactions and 10 genes.
The model assigns no subsystems; reactions are grouped by the KEGG pathway of their KEGG reaction, so a group may be only a fragment of its pathway. Arrows are two-way because the pipeline did not curate directions.

1. O3-acetyl-L-serine:hydrogen-sulfide 2-amino-2-carboxyethyltransferase, EC 2.5.1.47, 2.5.1.49, 2.5.1.65, 4.2.99.8
   acetate + L-cysteine zwitterion <=> O-acetyl-L-serine zwitterion + hydrogen sulfide  (intracellular)
   Genes: Cha6605_0448 or Cha6605_1385 or Cha6605_2791

2. acetyl-CoA:L-serine O-acetyltransferase, EC 2.3.1.30
   CoA + O-acetyl-L-serine zwitterion <=> acetyl-CoA(4-) + L-serine  (intracellular)
   Genes: Cha6605_1387 or Cha6605_4260

3. Taurine, 2-oxoglutarate:O2 oxidoreductase (sulfite-forming), EC 1.14.11.17
   CO(2) + ammonioacetaldehyde + succinate(2-) + HSO(3)(-) <=> 2-oxoglutarate + taurine + dioxygen  (intracellular)
   Genes: Cha6605_2819

4. adenosine 3',5'-bisphosphate,sulfite:oxidized-thioredoxin oxidoreductase (3'-phosphoadenosine-5'-phosphosulfate -forming), EC 1.8.4.8
   H(+) + thioredoxin disulfide + adenosine 3',5'-bisphosphate + HSO(3)(-) <=> thioredoxin + 3'-phosphoadenosine-5'-phosphosulfate  (intracellular)
   Genes: Cha6605_1278

5. ATP:adenylylsulfate 3'-phosphotransferase, EC 2.7.1.25
   H(+) + 3'-phosphoadenosine-5'-phosphosulfate + ADP <=> adenosine 5'-phosphosulfate + ATP  (intracellular)
   Genes: Cha6605_2683 or Cha6605_5859

6. ATP:sulfate adenylyltransferase, EC 2.7.7.4
   H(+) + ATP + sulfate <=> diphosphate(3-) + adenosine 5'-phosphosulfate  (intracellular)
   Genes: Cha6605_3028

7. 3'-Phospho-5'-adenylyl sulfate 3'-phosphohydrolase, EC 3.1.3.7
   H2O + 3'-phosphoadenosine-5'-phosphosulfate <=> adenosine 5'-phosphosulfate + phosphate  (intracellular)
   Genes: Cha6605_5859 or Cha6605_2683

8. ADP:sulfate adenylyltransferase, EC 2.7.7.5
   H(+) + sulfate + ADP <=> adenosine 5'-phosphosulfate + phosphate  (intracellular)
   Genes: Cha6605_3028

9. Adenylylsulfate sulfohydrolase, EC 3.6.2.1
   H2O + adenosine 5'-phosphosulfate <=> 2 H(+) + AMP + sulfate  (intracellular)
   Genes: Cha6605_3028

Genes: Cha6605_3028, Cha6605_2683, Cha6605_5859, Cha6605_0448, Cha6605_1385, Cha6605_2791, Cha6605_1387, Cha6605_4260, Cha6605_2819, Cha6605_1278